Pathway: Sulfur cycle - Hymenobacter yonginensis
KEGG pathway hyk01320
Organism: Hymenobacter yonginensis (Prokaryotes > Bacteria > Bacteroidota > Hymenobacter)
The steps and any description are KEGG's general ones. This genome's genes are matched to them by orthology.
Class: Pathway map

Assimilatory sulfate reduction, sulfate => H2S (module M00176, partly present):
1) Sulfate => Adenylyl sulfate. ATP + Sulfate <=> Diphosphate + Adenylyl sulfate (R00529, EC 2.7.7.4). Catalysed by sulfate adenylyltransferase subunit 1: O9Z63_09975; sulfate adenylyltransferase subunit 2: cysD (O9Z63_09970).
2) Adenylyl sulfate => 3'-Phosphoadenylyl sulfate. Reaction R00509. No gene is listed for this step.
3) 3'-Phosphoadenylyl sulfate => Sulfite. Thioredoxin + 3'-Phosphoadenylyl sulfate <=> Thioredoxin disulfide + Sulfite + Adenosine 3',5'-bisphosphate (R02021, EC 1.8.4.8). Catalysed by phosphoadenosine phosphosulfate reductase: O9Z63_09965.
4) Sulfite => Hydrogen sulfide. Hydrogen sulfide + 3 NADP+ + 3 H2O <=> Sulfite + 3 NADPH + 3 H+ (R00858, EC 1.8.1.2). Catalysed by sulfite reductase (NADPH) flavoprotein alpha-component: O9Z63_09985; sulfite reductase (NADPH) hemoprotein beta-component: O9Z63_10000.

Further reactions:
Hydrogen sulfide => L-Cysteine. O-Acetyl-L-serine + Hydrogen sulfide <=> L-Cysteine + Acetate (R00897, EC 2.5.1.47). Catalysed by cysteine synthase: cysK (O9Z63_01585).

Modules complete in this genome:
Cysteine biosynthesis, serine => cysteine (M00021)
